One subsystem of Path2Models BMID000000142297, a genome-scale metabolic model of Arthrobacter sp. Rue61a: 29 reactions and 37 genes.
The model assigns no subsystems; reactions are grouped by the KEGG pathway of their KEGG reaction, so a group may be only a fragment of its pathway. Arrows are two-way because the pipeline did not curate directions.

reaction | equation | compartment | EC | gene rule | PMID
5-phosphoribosylamine:diphosphate phospho-alpha-D-ribosyltransferase (glutamate-amidating) | H2O + L-glutamine zwitterion + 5-phosphoribosyl diphosphate <-> diphosphate(3-) + 5-phosphonato-D-ribosylaminium(1-) + L-glutamate | intracellular | 2.4.2.14 | ARUE_c36510 | -
hydrogen-carbonate:L-glutamine amido-ligase (ADP-forming, carbamate-phosphorylating) | H2O + 2 ATP + L-glutamine zwitterion + bicarbonate <-> 2 H(+) + carbamoyl phosphate(2-) + 2 ADP + L-glutamate + phosphate | intracellular | 6.3.5.5 | ARUE_c24200 or ARUE_c24210 | -
carbamoyl-phosphate:L-aspartate carbamoyltransferase | H(+) + N-carbamoyl-L-aspartate(2-) + phosphate <-> carbamoyl phosphate(2-) + L-aspartate(1-) | intracellular | 2.1.3.2 | ARUE_c24240 | -
IMP:L-aspartate ligase (GDP-forming) | H(+) + IMP(2-) + L-aspartate(1-) + GTP <-> 2 H(+) + GDP(2-) + N(6)-(1,2-dicarboxylatoethyl)-AMP(4-) + phosphate | intracellular | 6.3.4.4 | ARUE_c05310 | -
N6-(1,2-dicarboxyethyl)AMP AMP-lyase (fumarate-forming) | AMP + fumarate(2-) <-> N(6)-(1,2-dicarboxylatoethyl)-AMP(4-) | intracellular | 4.3.2.2 | ARUE_c40410 | -
L-Aspartic acid:oxygen oxidoreductase (deaminating) | H2O + dioxygen + L-aspartate(1-) <-> NH4(+) + hydrogen peroxide + oxaloacetate | intracellular | 1.4.3.15, 1.4.3.16, 1.4.3.2 | ARUE_c26880 | -
L-Aspartate ammonia-lyase | NH4(+) + fumarate(2-) <-> L-aspartate(1-) | intracellular | 3.5.1.38, 4.3.1.1 | ARUE_c05410 or ARUE_c39280 | -
L-Aspartate:2-oxoglutarate aminotransferase | oxaloacetate + L-glutamate <-> 2-oxoglutarate + L-aspartate(1-) | intracellular | 2.6.1.1 | ARUE_c14760 or ARUE_c40540 or ARUE_c29670 or ARUE_c37520 | -
L-Alanine:2-oxoglutarate aminotransferase | pyruvate + L-glutamate <-> 2-oxoglutarate + L-alanine zwitterion | intracellular | 2.6.1.2 | ARUE_c29670 or ARUE_c37520 or ARUE_c36440 or ARUE_c40120 or ARUE_c14760 or ARUE_c40540 | -
L-Glutamate:NADP+ oxidoreductase (transaminating) | H(+) + 2-oxoglutarate + L-glutamine zwitterion + NADPH <-> NADP(+) + 2 L-glutamate | intracellular | 1.4.1.13 | ARUE_c17450 or ARUE_c17460 or ARUE_c14760 or ARUE_c28390 or ARUE_c34610 or ARUE_c40540 | -
L-glutamate:NAD+ oxidoreductase (transaminating) | H(+) + NADH(2-) + 2-oxoglutarate + L-glutamine zwitterion <-> NAD(+) + 2 L-glutamate | intracellular | 1.4.1.14 | ARUE_c17450 or ARUE_c17460 or ARUE_c14760 or ARUE_c28390 or ARUE_c34610 or ARUE_c40540 | -
L-glutamate:NAD+ oxidoreductase (deaminating) | H2O + NAD(+) + L-glutamate <-> H(+) + NADH(2-) + NH4(+) + 2-oxoglutarate | intracellular | 1.4.1.2, 1.4.1.3, 1.4.1.4 | ARUE_c28390 or ARUE_c34610 or ARUE_c14760 or ARUE_c17450 or ARUE_c17460 or ARUE_c40540 | -
L-Glutamate:NADP+ oxidoreductase (deaminating) | H2O + NADP(+) + L-glutamate <-> H(+) + NH4(+) + 2-oxoglutarate + NADPH | intracellular | 1.4.1.13, 1.4.1.2, 1.4.1.3, 1.4.1.4 | ARUE_c34610 or ARUE_c14760 or ARUE_c17450 or ARUE_c17460 or ARUE_c28390 or ARUE_c40540 | -
4-aminobutanoate:2-oxoglutarate aminotransferase | 4-oxobutanoate + L-glutamate <-> 4-aminobutanoate + 2-oxoglutarate | intracellular | 2.6.1.19 | ARUE_c21120 or ARUE_c32180 | -
L-glutamate 1-carboxy-lyase (4-aminobutanoate-forming) | H(+) + L-glutamate <-> CO(2) + 4-aminobutanoate | intracellular | 4.1.1.15, 4.1.1.19 | ARUE_c41120 | -
4-aminobutyrate transaminase (pyruvate dependent) | 4-oxobutanoate + L-alanine zwitterion <-> 4-aminobutanoate + pyruvate | intracellular | 2.6.1.-, 2.6.1.96 | ARUE_c21120 or ARUE_c32180 | -
L-Alanine:glyoxylate aminotransferase | pyruvate + glycine <-> L-alanine zwitterion + glyoxylate | intracellular | 2.6.1.44 | ARUE_c36440 or ARUE_c29670 or ARUE_c37520 or ARUE_c40120 | -
L-Alanine:NAD+ oxidoreductase (deaminating) | H2O + L-alanine zwitterion + NAD(+) <-> H(+) + NADH(2-) + NH4(+) + pyruvate | intracellular | 1.4.1.1 | ARUE_c40120 or ARUE_c29670 or ARUE_c36440 or ARUE_c37520 | -
Succinate-semialdehyde:NAD+ oxidoreductase | 2 H(+) + NADH(2-) + succinate(2-) <-> 4-oxobutanoate + H2O + NAD(+) | intracellular | 1.2.1.16, 1.2.1.24 | ARUE_c06180 or ARUE_c08110 or ARUE_c12680 or ARUE_c18110 or ARUE_c21110 | -
(S)-1-pyrroline-5-carboxylate:NAD+ oxidoreductase | 2 H2O + (S)-1-pyrroline-5-carboxylate + NAD(+) <-> H(+) + NADH(2-) + L-glutamate | intracellular | 1.5.1.-, 1.5.1.12 | ARUE_c06350 | -
L-Glutamate:ammonia ligase (ADP-forming) | H(+) + L-glutamine zwitterion + ADP + phosphate <-> NH4(+) + ATP + L-glutamate | intracellular | 6.3.1.2 | ARUE_c16420 or ARUE_c16480 or ARUE_c03330 or ARUE_c32270 | -
L-Glutamine amidohydrolase | H2O + L-glutamine zwitterion <-> NH4(+) + L-glutamate | intracellular | 1.4.1.13, 1.4.7.1, 3.5.1.2, 3.5.1.38, 4.3.3.6, 6.3.5.4, 6.3.5.5 | ARUE_c03330 or ARUE_c32270 or ARUE_c16420 or ARUE_c16480 | -
(S)-1-pyrroline-5-carboxylate:NADP+ oxidoreductase | 2 H2O + (S)-1-pyrroline-5-carboxylate + NADP(+) <-> H(+) + NADPH + L-glutamate | intracellular | 1.5.1.12 | ARUE_c06350 | -
L-glutamine:D-fructose-6-phosphate isomerase (deaminating) | L-glutamine zwitterion + beta-D-fructofuranose 6-phosphate(2-) <-> 2-ammonio-2-deoxy-D-glucopyranose 6-phosphate(1-) + L-glutamate | intracellular | 2.6.1.16 | ARUE_c30510 or ARUE_c27340 or ARUE_c37380 | -
L-aspartate:L-glutamine amido-ligase (AMP-forming) | H2O + ATP + L-glutamine zwitterion + L-aspartate(1-) <-> H(+) + diphosphate(3-) + AMP + L-asparagine zwitterion + L-glutamate | intracellular | 6.3.5.4 | ARUE_c17450 or ARUE_c17460 | -
L-Citrulline:L-aspartate ligase (AMP-forming) | H(+) + diphosphate(3-) + AMP + (N(omega)-L-arginino)succinate(1-) <-> L-citrulline zwitterion + ATP + L-aspartate(1-) | intracellular | 6.3.4.5 | ARUE_c15480 | -
L-alanine:oxaloacetate aminotransferase | pyruvate + L-aspartate(1-) <-> L-alanine zwitterion + oxaloacetate | intracellular | 2.6.1.12 | ARUE_c29670 or ARUE_c36440 or ARUE_c37520 or ARUE_c40120 | -
Succinate-semialdehyde:NADP+ oxidoreductase | 2 H(+) + succinate(2-) + NADPH <-> 4-oxobutanoate + H2O + NADP(+) | intracellular | 1.2.1.16, 1.2.1.79 | ARUE_c06180 or ARUE_c08110 or ARUE_c12680 or ARUE_c18110 or ARUE_c21110 | -
2-(Nomega-L-arginino)succinate arginine-lyase (fumarate-forming) | L-argininium(1+) + fumarate(2-) <-> (N(omega)-L-arginino)succinate(1-) | intracellular | 4.3.2.1 | ARUE_c15490 | -

Subsystem: Alanine, aspartate and glutamate metabolism